One subsystem of Path2Models BMID000000142178, a genome-scale metabolic model of butyrate-producing bacterium SSC/2: 3 reactions and 4 genes.
The model assigns no subsystems; reactions are grouped by the KEGG pathway of their KEGG reaction, so a group may be only a fragment of its pathway. Arrows are two-way because the pipeline did not curate directions.

- CoA + acetoacetyl-CoA(4-) <-> 2 acetyl-CoA(4-) in the intracellular. Acetyl-CoA:acetyl-CoA C-acetyltransferase (EC 2.3.1.16, 2.3.1.9), encoded by CL2_10520. KEGG R00238.
- H(+) + acetoacetyl-CoA(4-) + NADPH <-> (S)-3-hydroxybutanoyl-CoA(4-) + NADP(+) in the intracellular. (S)-3-Hydroxybutanoyl-CoA:NADP+ oxidoreductase (EC 1.1.1.157, 1.1.1.35), encoded by CL2_10540. KEGG R01976.
- H2O + crotonoyl-CoA(4-) <-> (S)-3-hydroxybutanoyl-CoA(4-) in the intracellular. (S)-3-Hydroxybutanoyl-CoA hydro-lyase (EC 4.2.1.-, 4.2.1.116, 4.2.1.17, 4.2.1.55), encoded by CL2_10530 or CL2_16180. KEGG R03026.

Subsystem: Benzoate degradation